A KEGG organism pathway
Organism: Haemophilus influenzae F3047 (nontypeable) (Prokaryotes > Bacteria > other Gammaproteobacteria > Haemophilus)
Derived from the reference map by orthology, which does not show that the pathway is active here.

Genes
wecA (HICON_13730): UDP-GlcNAc:undecaprenylphosphate GlcNAc-1-phosphate transferase [K02851; EC 2.7.8.33, 2.7.8.35]
HICON_06920: serine acetyltransferase [K00640; EC 2.3.1.30]

The pathway described above: Exopolysaccharide biosynthesis - Haemophilus influenzae F3047 (nontypeable)
KEGG pathway hil00543
Class: Metabolism > Glycan biosynthesis and metabolism
